iML1515_duplicated-2 (brsynth/PINN-v2): type IV lipoteichoic acid biosynthesis (S. pneumoniae)
Organism: Escherichia coli str. K-12 substr. MG1655
1 reaction.
The model file names no subsystems; reactions are grouped by the subsystem or pathway that their identifiers have in BiGG, VMH, KEGG or MetaCyc, so a group may be only a fragment of its pathway.

Boundary reactions, extracellular space, leaves the system: Choline.